Stanieria-Cyanosphaera (paromita98/RECONSTRUCTION-OF-GENOME-SCALE-METABOLIC-MODEL): UDP-N-acetylmuramoyl-pentapeptide biosynthesis I (meso-diaminopimelate containing)
Organism: Stanieria cyanosphaera
10 reactions and 6 genes.

- L-Glutamate <-> D-Glutamate in the cytosol. glutamate racemase (EC 5.1.1.3), no gene assigned.
- ATP + D-Glutamate + UDP-N-acetylmuramoyl-L-alanine -> Phosphate + H+ + ADP + UDP-N-acetylmuramoyl-L-alanyl-D-glutamate in the cytosol. UDP-N-acetylmuramoyl-L-alanine:D-glutamate ligase(ADP-forming) (EC 6.3.2.9), encoded by NC_019748_1_3777259_3775913.
- ATP + meso-2,6-Diaminopimelate + UDP-N-acetylmuramoyl-L-alanyl-D-glutamate -> Phosphate + H+ + ADP + UDP-N-acetylmuramoyl-L-alanyl-D-gamma-glutamyl-meso-2-6-diaminopimelate in the cytosol. UDP-N-acetylmuramoyl-L-alanyl-D-glutamate:(L)-meso-2,6-diaminoheptanedioate gamma-ligase (ADP-forming) (EC 6.3.2.13), encoded by NC_019748_1_4368867_4367377.
- ATP + Ala-Ala + UDP-N-acetylmuramoyl-L-alanyl-D-gamma-glutamyl-meso-2-6-diaminopimelate -> Phosphate + H+ + ADP + UDP-N-acetylmuramoyl-L-alanyl-D-glutamyl-6-carboxy-L-lysyl-D-alanyl- D-alanine in the cytosol. UDP-N-acetylmuramoyl-L-alanyl-D-glutamyl-meso-2,6-diaminoheptanedioate:D-alanyl-D-alanine ligase(ADP-forming) (EC 6.3.2.10), no gene assigned.
- Phosphoenolpyruvate + UDP-N-acetylglucosamine -> Phosphate + UDP-N-acetylglucosamine enolpyruvate in the cytosol. Phosphoenolpyruvate:UDP-N-acetyl-D-glucosamine 1-carboxyvinyl-transferase (EC 2.5.1.7), encoded by NC_019748_1_4987562_4986309.
- H+ + NADH + UDP-N-acetylglucosamine enolpyruvate -> NAD + UDP-MurNAc in the cytosol. UDP-N-acetylmuramate:NADP+ oxidoreductase (EC 1.3.1.98, 1.1.1.158), encoded by NC_019748_1_270300_271181.
- ATP + L-Alanine + UDP-MurNAc -> Phosphate + H+ + ADP + UDP-N-acetylmuramoyl-L-alanine in the cytosol. UDP-N-acetylmuramate:L-alanine ligase (ADP-forming) (EC 6.3.2.8), encoded by NC_019748_1_268599_270062.
- H+ + NADPH + UDP-N-acetylglucosamine enolpyruvate -> NADP + UDP-MurNAc in the cytosol. UDP-N-acetylmuramate:NADP+ oxidoreductase (EC 1.3.1.98, 1.1.1.158), encoded by NC_019748_1_270300_271181.
- ATP + 2 D-Alanine -> Phosphate + H+ + ADP + Ala-Ala in the cytosol. D-AlanineD-Alanine ligase (ADP-forming) (EC 6.3.2.4), encoded by NC_019748_1_3900135_3901178.
- ATP + Ala-Ala + UDP-N-acetylmuramoyl-L-alanyl-D-glutamyl-L-lysine -> Phosphate + H+ + ADP + UDP-N-acetylmuramoyl-L-alanyl-D-glutamyl-L-lysyl-D-alanyl-D-alanine in the cytosol. UDP-N-acetylmuramoyl-L-alanyl-D-glutamyl-L-lysine:alanyl-D-alanine ligase (ADP-forming) (EC 6.3.2.10), no gene assigned.

Genes: NC_019748_1_4987562_4986309, NC_019748_1_3900135_3901178, NC_019748_1_3777259_3775913, NC_019748_1_4368867_4367377, NC_019748_1_270300_271181, NC_019748_1_268599_270062